A KEGG organism pathway
Organism: Corynebacterium glutamicum K051 (Prokaryotes > Bacteria > Actinomycetota > Corynebacterium)
Projected from a reference pathway through KEGG orthologs, so not all of it need apply to this organism.

Reaction sequence 1 (genes listed for only part of it):
Step 1: L-Aspartate => Iminoaspartate. Reaction R00481 or R07410 or R07407. No gene is listed for this step.
Step 2: Iminoaspartate => Quinolinate. Quinolinate + 2 H2O + Orthophosphate <=> Iminoaspartate + Glycerone phosphate (R04292, EC 2.5.1.72). Catalysed by quinolinate synthase: NadA (WA5_1024).
Step 3: Quinolinate => Nicotinate D-ribonucleotide. Nicotinate D-ribonucleotide + Diphosphate + CO2 <=> Quinolinate + 5-Phospho-alpha-D-ribose 1-diphosphate (R03348, EC 2.4.2.19). Catalysed by nicotinate-nucleotide pyrophosphorylase (carboxylating): NadC (WA5_1023).
Step 4: Nicotinate D-ribonucleotide <=> Deamino-NAD+. ATP + Nicotinate D-ribonucleotide <=> Diphosphate + Deamino-NAD+ (R03005, EC 2.7.7.18). Catalysed by nicotinate-nucleotide adenylyltransferase: NadD (WA5_2270).
Step 5: Deamino-NAD+ => NAD+. ATP + Deamino-NAD+ + Ammonia <=> AMP + Diphosphate + NAD+ (R00189, EC 6.3.1.5). Catalysed by NAD+ synthase: NadE (WA5_2446).

Further reactions:
  Succinate semialdehyde => Succinate. Succinate semialdehyde + NAD+ + H2O <=> Succinate + NADH + H+ (R00713, EC 1.2.1.16). Catalysed by succinate-semialdehyde dehydrogenase / glutarate-semialdehyde dehydrogenase: GabD3 (WA5_0049), GabD2 (WA5_0463), GabD2 (WA5_2619).
  Succinate semialdehyde => Succinate. Succinate semialdehyde + NADP+ + H2O <=> Succinate + NADPH + H+ (R00714, EC 1.2.1.16, 1.2.1.79). Catalysed by succinate-semialdehyde dehydrogenase / glutarate-semialdehyde dehydrogenase: GabD3, GabD2.
  Nicotinate D-ribonucleotide <=> Nicotinate. Nicotinate D-ribonucleotide + Diphosphate + ADP + Orthophosphate <=> Nicotinate + 5-Phospho-alpha-D-ribose 1-diphosphate + ATP + H2O + H+ (R01724, EC 6.3.4.21). Catalysed by nicotinate phosphoribosyltransferase: WA5_2431.
  Nicotinate D-ribonucleotide => Nicotinate D-ribonucleoside. Nicotinate D-ribonucleotide + H2O <=> Nicotinate D-ribonucleoside + Orthophosphate (R03346, EC 3.1.3.5). Catalysed by 5'-nucleotidase: WA5_0021, WA5_0022, WA5_0322; 5'-nucleotidase: NagD (WA5_2175).
  Deamino-NAD+ => Nicotinate D-ribonucleotide. Deamino-NAD+ + H2O <=> AMP + Nicotinate D-ribonucleotide (R03004, EC 3.6.1.22). Catalysed by NAD+ diphosphatase: WA5_0744.
  Nicotinamide => Nicotinate. Nicotinamide + H2O <=> Nicotinate + Ammonia (R01268, EC 3.5.1.19). Catalysed by nicotinamidase/pyrazinamidase: PncA (WA5_2401).
  NAD+ => Nicotinamide D-ribonucleotide. NAD+ + H2O <=> AMP + Nicotinamide D-ribonucleotide (R00103, EC 3.6.1.22). Catalysed by NAD+ diphosphatase: WA5_0744.
  Nicotinamide D-ribonucleotide <=> NAD+. ATP + Nicotinamide D-ribonucleotide <=> Diphosphate + NAD+ (R00137, EC 2.7.7.18). Catalysed by nicotinate-nucleotide adenylyltransferase: NadD.
  NAD+ => NADP+. ATP + NAD+ <=> ADP + NADP+ (R00104, EC 2.7.1.23). Catalysed by NAD+ kinase: PpnK (WA5_1358).
  NAD+ => Nicotinamide. NAD+ + Histone N6-acetyl-L-lysine + H2O <=> Nicotinamide + Histone-L-lysine + O-Acetyl-ADP-ribose + H+ (R10633, EC 2.3.1.286). Catalysed by NAD-dependent protein deacetylase/lipoamidase: WA5_0616.
  NAD+ => Nicotinamide. NAD+ + Protein N6-acetyl-L-lysine + H2O <=> Nicotinamide + Protein lysine + O-Acetyl-ADP-ribose + H+ (R10634, EC 2.3.1.286). Catalysed by NAD-dependent protein deacetylase/lipoamidase: WA5_0616.
  Nicotinamide D-ribonucleotide => Nicotinate D-ribonucleotide. Nicotinamide D-ribonucleotide + H2O <=> Nicotinate D-ribonucleotide + Ammonia (R02322, EC 3.5.1.42). Catalysed by nicotinamide-nucleotide amidase: WA5_1888.
  Nicotinamide D-ribonucleotide => Nicotinamide-beta-riboside. Nicotinamide D-ribonucleotide + H2O <=> Nicotinamide-beta-riboside + Orthophosphate (R02323, EC 3.1.3.5). Catalysed by 5'-nucleotidase: WA5_0021, WA5_0022, WA5_0322; 5'-nucleotidase: NagD.

This pathway is Nicotinate and nicotinamide metabolism - Corynebacterium glutamicum K051.
KEGG pathway cgu00760
Class: Metabolism > Metabolism of cofactors and vitamins
